Folate biosynthesis in an organism or community that the file does not name
Subsystem of S67_minglc_871_04-11-2021 (andreas-wagner-uzh/community-assembly-2022), a genome-scale metabolic model of an organism or community that the file does not name. It holds 7 reactions.
The model file names no subsystems; reactions are grouped by the subsystem or pathway that their identifiers have in BiGG, VMH, KEGG or MetaCyc, so a group may be only a fragment of its pathway.

reaction | equation | compartment | EC | gene rule | PMID
6-Lactoyl-5,6,7,8-tetrahydropterin:NADP+ 2'-oxidoreductase | NADPH + H+ + 6-Pyruvoyltetrahydropterin -> NADP + 6-Lactoyl-5,6,7,8-tetrahydropterin | cytosol | - | - | -
GTP 7,8-8,9-dihydrolase | 2,5-Diaminopyrimidine nucleoside triphosphate -> 2,5-Diamino-6-(5'-triphosphoryl-3',4'-trihydroxy-2'-oxopentyl)- amino-4-oxopyrimidine | cytosol | - | - | -
2-Amino-4-hydroxy-6-(erythro-1,2,3-trihydroxypropyl) | 3 H2O + ahdt -> 3 Phosphate + dhnpt | cytosol | - | - | -
2-Amino-4-hydroxy-6-(D-erythro-1,2,3-trihydroxypropyl)-7,8- | dhnpt -> gcald + 6-hydroxymethyl dihydropterin | cytosol | - | - | -
ATP:2-amino-4-hydroxy-6-hydroxymethyl-7,8-dihydropteridine | ATP + 6-hydroxymethyl dihydropterin -> AMP + 2-Amino-4-hydroxy-6-hydroxymethyl-7-8-dihydropteridinediphosphate | cytosol | - | - | -
2-Amino-4-hydroxy-6-hydroxymethyl-7,8-dihydropteridine- | 4abz + 2-Amino-4-hydroxy-6-hydroxymethyl-7-8-dihydropteridinediphosphate -> PPi + dhpt | cytosol | - | - | -
GTP 7,8-8,9-dihydrolase | H2O + GTP -> Formamidopyrimidine nucleoside triphosphate | cytosol | - | - | -